Pathway: beta-Lactam resistance - Methylorubrum extorquens CM4
KEGG pathway mch01501
Organism: Methylorubrum extorquens CM4 (Prokaryotes > Bacteria > Alphaproteobacteria > Methylorubrum)
The steps and any description are KEGG's general ones. This genome's genes are matched to them by orthology.
Class: Human Diseases > Drug resistance: antimicrobial

Interactions and regulation (reference wiring, genes placed by orthology)
Mchl_1758 [ampC] inhibits beta-Lactam antibiotics.
beta-Lactam antibiotics inhibits Mchl_0889 [mrcA] group (Mchl_0889 [mrcA], Mchl_3955 [mrcA], Mchl_5243 [mrcA], Mchl_1407 [mrcA], Mchl_0719 [mrcA]), Mchl_5102 [ftsI] and the complex of Mchl_5496 [acrB] group (Mchl_5496 [acrB], Mchl_3650 [acrB], Mchl_1298 [acrB], Mchl_4139 [acrB]) + Mchl_1299 [acrA] group (Mchl_1299 [acrA], Mchl_3651 [acrA], Mchl_5495 [acrA], Mchl_4140 [acrA]) + Mchl_5161 [tolC].
beta-Lactam antibiotics indirectly activates Mchl_4408 [ampG] and Mchl_4639 [oppA]/Mchl_4640 [oppB]/Mchl_4641 [oppC].
Mchl_4639 [oppA]/Mchl_4640 [oppB]/Mchl_4641 [oppC] indirectly activates Mchl_3707 [nagZ].
Mchl_4408 [ampG] indirectly activates Mchl_3707 [nagZ].

Genes
Mchl_4408: major facilitator superfamily MFS_1 [K08218]
Mchl_3707: Beta-N-acetylhexosaminidase [K01207; EC 3.2.1.52]
Mchl_1758: beta-lactamase [K01467; EC 3.5.2.6]
Mchl_4639: extracellular solute-binding protein family 5 [K15580]
Mchl_4640: binding-protein-dependent transport systems inner membrane component [K15581]
Mchl_4641: binding-protein-dependent transport systems inner membrane component [K15582]
Mchl_1299: efflux transporter, RND family, MFP subunit [K03585]
Mchl_3651: efflux transporter, RND family, MFP subunit [K03585]
Mchl_5495: efflux transporter, RND family, MFP subunit [K03585]
Mchl_4140: efflux transporter, RND family, MFP subunit [K03585]
Mchl_5496: transporter, hydrophobe/amphiphile efflux-1 (HAE1) family [K18138]
Mchl_3650: transporter, hydrophobe/amphiphile efflux-1 (HAE1) family [K18138]
Mchl_1298: transporter, hydrophobe/amphiphile efflux-1 (HAE1) family [K18138]
Mchl_4139: transporter, hydrophobe/amphiphile efflux-1 (HAE1) family [K18138]
Mchl_5161: type I secretion outer membrane protein, TolC family [K12340]
Mchl_0889: penicillin-binding protein, 1A family [K05366; EC 2.4.99.28, 3.4.16.4]
Mchl_3955: penicillin-binding protein, 1A family [K05366; EC 2.4.99.28, 3.4.16.4]
Mchl_5243: penicillin-binding protein, 1A family [K05366; EC 2.4.99.28, 3.4.16.4]
Mchl_1407: glycosyl transferase family 51 [K05366; EC 2.4.99.28, 3.4.16.4]
Mchl_0719: penicillin-binding protein, 1A family [K05366; EC 2.4.99.28, 3.4.16.4]
Mchl_5102: Peptidoglycan glycosyltransferase [K03587; EC 3.4.16.4]
